NP_bin_27_pep (JianfengLiu1/Biohydrogen_GEMs_iMeta): Nucleotide Metabolism
Organism: an organism or community that the file does not name
9 reactions.
The model file names no subsystems; reactions are grouped by the subsystem or pathway that their identifiers have in BiGG, VMH, KEGG or MetaCyc, so a group may be only a fragment of its pathway.

reaction | equation | compartment | EC | gene rule | PMID
Adenylate kinase (Inorganic triphosphate) | AMP + Inorganic triphosphate ⇌ ADP + Diphosphate | cytosol | - | - | -
Cytidine kinase (GTP) | Cytidine + GTP → CMP + GDP + H+ | cytosol | - | - | -
Cytidylate kinase (dCMP,dGTP) | Cytidine + DGTP ⇌ CMP + DGDP + H+ | cytosol | - | - | -
DUTP uridine 5'-phosphotransferase | DUTP + Uridine → DUDP + UMP + H+ | cytosol | - | - | -
Purine-nucleoside phosphorylase (Deoxyadenosine) | Deoxyadenosine + Phosphate ⇌ 2-Deoxy-D-ribose 1-phosphate + Adenine | cytosol | - | - | -
Thymidine kinase (ATP:thymidine) | ATP + Thymidine → ADP + DTMP + H+ | cytosol | - | - | -
CTP synthase  NH3 | ATP + Ammonium + UTP → ADP + CTP + 2 H+ + Phosphate | cytosol | 6.3.4.2 | - | -
Dihydoorotic acid dehydrogenase NAD | (S)-Dihydroorotate + NAD+ → H+ + NADH + Orotate | cytosol | - | - | -
NAD kinase dTTP | DTTP + NAD+ ⇌ DTDP + H+ + NADP+ | cytosol | - | - | -